filtered-Reactions.tbl (DriesClose/Validation-PaRMMoSaHN): glucosinolate biosynthesis from hexahomomethionine
Organism: an organism or community that the file does not name
7 reactions and 2 genes.

reaction | equation | compartment | EC | gene rule | PMID
L-Cysteine hydrogen-sulfide-lyase (deaminating; pyruvate-forming) | H2O + L-Cysteine → Pyruvate + H+ + NH3 + H2S | cytosol | 4.4.1.1, 4.2.1.15 | BPNJPA_09045 or BPNJPA_14750 | -
L-Cystine L-Cysteine-lyase (deaminating) | H2O + L-Cystine ⇌ Pyruvate + NH3 + Thiocysteine | cytosol | 4.4.1.1, 4.2.1.15 | BPNJPA_09045 or BPNJPA_14750 | -
Cystathionine L-homocysteine-lyase (deaminating) | H2O + Cystathionine → Pyruvate + NH3 + Homocysteine | cytosol | 4.4.1.13, 4.4.1.6, 4.4.1.8 | BPNJPA_14750 | -
Selenocystathionine L-homocysteine-lyase (deaminating) | H2O + Selenocystathionine → Pyruvate + NH3 + Selenohomocysteine | cytosol | 4.4.1.13, 4.4.1.6, 4.4.1.8 | BPNJPA_14750 | -
S-Alkyl-L-cysteine alkylthiol-lyase (deaminating) | H+ + H2O + S-Alkyl-L-cysteine → Pyruvate + NH3 + Alkyl thiol | cytosol | 4.4.1.13, 4.4.1.6, 4.4.1.8 | BPNJPA_14750 | -
RS-CH2-CH(NH3+)COO- thiol-lyase (deaminating) | H+ + H2O + S-Aryl-L-cysteine → Pyruvate + NH3 + RSH | cytosol | 4.4.1.13, 4.4.1.6, 4.4.1.8 | BPNJPA_14750 | -
L-cystathionine L-homocysteine-lyase (deaminating; pyruvate-forming) | H2O + (2R)-2-azaniumyl-4-{[(2R)-2-azaniumyl-2-carboxylatoethyl]sulfanyl}butanoate → Pyruvate + NH3 + Homocysteine | cytosol | 4.4.1.13, 4.4.1.6, 4.4.1.8 | BPNJPA_14750 | -